# phospholipid biosynthesis CL(16:0/18:1(9Z)/18:1(9Z)/14:0) (PW001367)

Organism: Escherichia coli K-12 MG1655
Source: ECMDB

## Proteins
1-acyl-sn-glycerol-3-phosphate acyltransferase (plsC, b3018, P26647); Acyl carrier protein (acpP, b1094, P0A6A8); CDP-diacylglycerol--glycerol-3-phosphate 3-phosphatidyltransferase (pgsA, b1912, P0ABF8); CDP-diacylglycerol--serine O-phosphatidyltransferase (pssA, b2585, P23830); Cardiolipin synthase C (clsC, b1046, P75919); Glycerol-3-phosphate acyltransferase (plsB, b4041, P0A7A7); Glycerol-3-phosphate dehydrogenase [NAD(P)+] (gpsA, b3608, P0A6S7); Phosphatidate cytidylyltransferase (cdsA, b0175, P0ABG1); Phosphatidylglycerophosphatase A (pgpA, b0418, P18200); Phosphatidylglycerophosphatase B (pgpB, b1278, P0A924); Phosphatidylserine decarboxylase proenzyme (psd, b4160, P0A8K1)

## Metabolites
CDP-DG(19:1(9Z)/18:1(9Z)); CL(16:0/18:1(9Z)/18:1(9Z)/14:0); Carbon dioxide; Coenzyme A; Cytidine monophosphate; Cytidine triphosphate; DG(19:1(9Z)/18:1(9Z)/0:0); Dihydroxyacetone phosphate; Ethanolamine; Glycerol 3-phosphate; Hydrogen ion; L-Serine; LPA(18:1(9Z)/0:0); NADP; NADPH; Octadecenoyl-CoA (N-C18:1CoA); PE(14:0/16:0); PG(18:1(9Z)/18:1(9Z)); PGP(18:1(9Z)/18:1(9Z)); PS(14:0/16:0); PS(19:iso/18:1(9Z)); Phosphate; Pyrophosphate; Stearoyl-CoA; Water

## Reactions of these enzymes among the pathway's metabolites
1. Dihydroxyacetone phosphate + Hydrogen Ion + NADPH => NADP + Glycerol 3-phosphate; enzyme: Glycerol-3-phosphate dehydrogenase [NAD(P)+] (gpsA)
2. DG(19:1(9Z)/18:1(9Z)/0:0) + Hydrogen Ion + Cytidine triphosphate => Pyrophosphate + CDP-DG(19:1(9Z)/18:1(9Z)); enzyme: Phosphatidate cytidylyltransferase (cdsA)
3. CDP-DG(19:1(9Z)/18:1(9Z)) + Glycerol 3-phosphate => Hydrogen Ion + Cytidine monophosphate + PGP(18:1(9Z)/18:1(9Z)); enzyme: CDP-diacylglycerol--glycerol-3-phosphate 3-phosphatidyltransferase (pgsA)
4. PGP(18:1(9Z)/18:1(9Z)) + Water => Phosphate + PG(18:1(9Z)/18:1(9Z)); enzyme: Phosphatidylglycerophosphatase A (pgpA), Phosphatidylglycerophosphatase B (pgpB)
5. PS(14:0/16:0) + Hydrogen Ion => Carbon dioxide + PE(14:0/16:0); enzyme: Phosphatidylserine decarboxylase proenzyme (psd)
6. PG(18:1(9Z)/18:1(9Z)) + PE(14:0/16:0) => CL(16:0/18:1(9Z)/18:1(9Z)/14:0) + Ethanolamine; enzyme: Cardiolipin synthase C (clsC)